A KEGG organism pathway
Organism: Neisseria canis (Prokaryotes > Bacteria > Betaproteobacteria > Neisseria) (part 6 of 6)
The steps and any description are KEGG's general ones. This genome's genes are matched to them by orthology.

## Further reactions
- Nicotinate <=> Nicotinamide. Nicotinamide + H2O <=> Nicotinate + Ammonia (R01268, EC 3.5.1.19). Catalysed by nicotinamidase/pyrazinamidase: NCTC10296_00069, NCTC10296_00675.
- Nicotinate D-ribonucleotide <=> Nicotinate D-ribonucleoside. Nicotinate D-ribonucleotide + H2O <=> Nicotinate D-ribonucleoside + Orthophosphate (R03346, EC 3.1.3.5). Catalysed by 5'/3'-nucleotidase: surE; 5'-nucleotidase / UDP-sugar diphosphatase: ushA.
- NAD+ <=> NADP+. ATP + NAD+ <=> ADP + NADP+ (R00104, EC 2.7.1.23). Catalysed by NAD+ kinase: ppnK (NCTC10296_01371).
- NAD+ <=> Nicotinamide. NAD+ + Histone N6-acetyl-L-lysine + H2O <=> Nicotinamide + Histone-L-lysine + O-Acetyl-ADP-ribose + H+ (R10633, EC 2.3.1.286). Catalysed by NAD-dependent protein deacetylase/lipoamidase: cobB (NCTC10296_01336).
- NAD+ <=> Nicotinamide. NAD+ + Protein N6-acetyl-L-lysine + H2O <=> Nicotinamide + Protein lysine + O-Acetyl-ADP-ribose + H+ (R10634, EC 2.3.1.286). Catalysed by NAD-dependent protein deacetylase/lipoamidase: cobB.
- NAD+ <=> NADP+. NADPH + NAD+ + H+ <=> NADP+ + NADH + H+ (R13176, EC 7.1.1.1). Catalysed by proton-translocating NAD(P)+ transhydrogenase subunit alpha: pntA (NCTC10296_00344); proton-translocating NAD(P)+ transhydrogenase subunit beta: pntB (NCTC10296_00342).
- dGDP <=> dGTP. dGTP + Pyruvate <=> dGDP + Phosphoenolpyruvate (R01858, EC 2.7.1.40). Catalysed by pyruvate kinase: pykA.
- dGDP <=> dGMP. ATP + dGMP <=> ADP + dGDP (R02090, EC 2.7.4.8). Catalysed by guanylate kinase: gmk.
- dCDP <=> dCMP. ATP + dCMP <=> ADP + dCDP (R01665, EC 2.7.4.25). Catalysed by CMP/dCMP kinase: cmk.
- L-Alanine <=> D-Alanine (R00401, EC 5.1.1.1). Catalysed by alanine racemase: alr (NCTC10296_01903).
- 2,3-Dihydroxytoluene <=> 2-Hydroxy-6-keto-2,4-heptadienoate. 2,3-Dihydroxytoluene + Oxygen <=> 2-Hydroxy-6-keto-2,4-heptadienoate (R04089, EC 1.13.11.2). Catalysed by catechol 2,3-dioxygenase: xylE.
- 4-Guanidinobutanamide <=> 4-Guanidinobutanoate. 4-Guanidinobutanamide + H2O <=> 4-Guanidinobutanoate + Ammonia (R03180, EC 3.5.1.4). Catalysed by amidase: gatA_1.
- L-Arginine <=> D-Arginine (R00567, EC 5.1.1.10). Catalysed by amino-acid racemase: ygeA.
- Indole <=> L-Tryptophan. L-Serine + Indole <=> L-Tryptophan + H2O (R00674, EC 4.2.1.20). Catalysed by tryptophan synthase alpha chain: trpA; tryptophan synthase beta chain: trpB_1, trpB_2.
- Pyridoxal phosphate <=> Pyridoxamine phosphate. Pyridoxamine phosphate + H2O + Oxygen <=> Pyridoxal phosphate + Ammonia + Hydrogen peroxide (R00277, EC 1.4.3.5). Catalysed by pyridoxamine 5'-phosphate oxidase: pdxH.
- O-Phospho-L-serine <=> L-Cysteine. O-Phospho-L-serine + Hydrogen sulfide <=> L-Cysteine + Orthophosphate (R07274, EC 2.5.1.47). Catalysed by cysteine synthase: cysK.
- Thiamine <=> 5-(2-Hydroxyethyl)-4-methylthiazole + 4-Amino-5-hydroxymethyl-2-methylpyrimidine. Thiamine + H2O <=> 4-Amino-5-hydroxymethyl-2-methylpyrimidine + 5-(2-Hydroxyethyl)-4-methylthiazole + H+ (R02133, EC 3.5.99.2). Catalysed by thiaminase (transcriptional activator TenA): tenA (NCTC10296_01035).
- 4-Amino-5-aminomethyl-2-methylpyrimidine <=> 4-Amino-5-hydroxymethyl-2-methylpyrimidine. 4-Amino-5-aminomethyl-2-methylpyrimidine + H2O <=> 4-Amino-5-hydroxymethyl-2-methylpyrimidine + Ammonia (R09993, EC 3.5.99.2). Catalysed by thiaminase (transcriptional activator TenA): tenA.
- dTTP <=> dTMP. dTTP + H2O <=> dTMP + Diphosphate (R11323, EC 3.6.1.-). Catalysed by nucleoside triphosphate pyrophosphatase: yhdE.
- Thymidine <=> dTMP. dTMP + H2O <=> Thymidine + Orthophosphate (R01569, EC 3.1.3.5). Catalysed by 5'/3'-nucleotidase: surE; 5'-nucleotidase / UDP-sugar diphosphatase: ushA.
- Toluene <=> o-Cresol. Toluene + Oxygen + NADH + H+ <=> o-Cresol + NAD+ + H2O (R03560, EC 1.14.13.243). Catalysed by phenol/toluene 2-monooxygenase (NADH) P3/A3: tmoA; phenol/toluene 2-monooxygenase (NADH) P1/A1: mphL; phenol/toluene 2-monooxygenase (NADH) P2/A2: dmpM; phenol/toluene 2-monooxygenase (NADH) P4/A4: NCTC10296_00920; phenol/toluene 2-monooxygenase (NADH) P5/A5: mphP; phenol/toluene 2-monooxygenase (NADH) P0/A0: NCTC10296_00924.
- o-Cresol <=> 2,3-Dihydroxytoluene. o-Cresol + Oxygen + NADH + H+ <=> 2,3-Dihydroxytoluene + NAD+ + H2O (R03608, EC 1.14.13.243). Catalysed by phenol/toluene 2-monooxygenase (NADH) P3/A3: tmoA; phenol/toluene 2-monooxygenase (NADH) P1/A1: mphL; phenol/toluene 2-monooxygenase (NADH) P2/A2: dmpM; phenol/toluene 2-monooxygenase (NADH) P4/A4: NCTC10296_00920; phenol/toluene 2-monooxygenase (NADH) P5/A5: mphP; phenol/toluene 2-monooxygenase (NADH) P0/A0: NCTC10296_00924.
- 7,8-Diaminononanoate <=> 8-Amino-7-(carboxyamino)nonanoate. 7,8-Diaminononanoate + CO2 <=> 8-Amino-7-(carboxyamino)nonanoate (R12933, EC 6.3.3.3). Catalysed by dethiobiotin synthetase: bioD.
- Biotin <=> Biotinyl-5'-AMP. ATP + Biotin <=> Diphosphate + Biotinyl-5'-AMP (R01074, EC 6.3.4.15). Catalysed by biotin---[acetyl-CoA-carboxylase] ligase / type III pantothenate kinase: birA.
- Biotinyl-5'-AMP <=> Holo-[carboxylase]. Biotinyl-5'-AMP + Apo-[carboxylase] <=> AMP + Holo-[carboxylase] (R05145, EC 6.3.4.15). Catalysed by biotin---[acetyl-CoA-carboxylase] ligase / type III pantothenate kinase: birA.
- HCO3- <=> CO2. HCO3- + H+ <=> CO2 + H2O (R10092, EC 4.2.1.1). Catalysed by carbonic anhydrase: can (NCTC10296_00988).
- Tetrahydrobiopterin <=> 7,8-Dihydrobiopterin. Tetrahydrobiopterin + NADP+ <=> 7,8-Dihydrobiopterin + NADPH + H+ (R11765, EC 1.5.1.3). Catalysed by dihydrofolate reductase: folA.
- Galactosylceramide <=> Sulfatide. Sulfatide + H2O <=> Galactosylceramide + Sulfate (R04856, EC 3.1.6.1). Catalysed by arylsulfatase: atsA (NCTC10296_00764).
- Reduced FMN <=> FMN. Reduced FMN + NADP+ <=> FMN + NADPH + H+ (R05706, EC 1.5.1.38, 1.5.1.39). Catalysed by FMN reductase (NADPH): frp (NCTC10296_02406); FMN reductase [NAD(P)H]: nfrA1.
- Reduced FMN <=> Prenylated FMNH2. Dimethylallyl phosphate + Reduced FMN <=> Prenylated FMNH2 + Orthophosphate (R11225, EC 2.5.1.129). Catalysed by flavin prenyltransferase: NCTC10296_01469.
- S-Formylglutathione <=> Formate. S-Formylglutathione + H2O <=> Formate + Glutathione (R00527, EC 3.1.2.12). Catalysed by S-formylglutathione hydrolase: yeiG (NCTC10296_00897).
- Molybdoenzyme molybdenum cofactor <=> Guanylyl molybdenum cofactor. Molybdoenzyme molybdenum cofactor + GTP <=> Guanylyl molybdenum cofactor + Diphosphate (R11581, EC 2.7.7.77). Catalysed by molybdenum cofactor guanylyltransferase: mobA (NCTC10296_02115).
- Propanoate <=> Propanoyl phosphate. ATP + Propanoate <=> ADP + Propanoyl phosphate (R01353, EC 2.7.2.1). Catalysed by acetate kinase: ackA_1, ackA_2.
- myo-Inositol 4-phosphate <=> myo-Inositol. myo-Inositol 4-phosphate + H2O <=> myo-Inositol + Orthophosphate (R01186, EC 3.1.3.25). Catalysed by myo-inositol-1(or 4)-monophosphatase: suhB_1, suhB_2.
- 4-Aminobutyraldehyde <=> 4-Aminobutanoate. 4-Aminobutyraldehyde + NADP+ + H2O <=> 4-Aminobutanoate + NADPH + H+ (R01986, EC 1.2.1.3). Catalysed by aldehyde dehydrogenase (NAD+): aldA_1, aldA_3.
- 4-Aminobutyraldehyde <=> 4-Aminobutanoate. 4-Aminobutyraldehyde + NAD+ + H2O <=> 4-Aminobutanoate + NADH + H+ (R02549, EC 1.2.1.3). Catalysed by aldehyde dehydrogenase (NAD+): aldA_1, aldA_3.
- Spermidine <=> 1,3-Diaminopropane + 4-Aminobutyraldehyde. Spermidine + Oxygen + H2O <=> 1,3-Diaminopropane + 4-Aminobutyraldehyde + Hydrogen peroxide (R01914, EC 1.5.99.6). Catalysed by spermidine dehydrogenase: NCTC10296_00057.
- Spermidine <=> 1,3-Diaminopropane + 4-Aminobutyraldehyde. Spermidine + Acceptor + H2O <=> 1,3-Diaminopropane + 4-Aminobutyraldehyde + Reduced acceptor (R01915, EC 1.5.99.6). Catalysed by spermidine dehydrogenase: NCTC10296_00057.
- 3,4-Dihydroxymandelaldehyde <=> 3,4-Dihydroxyphenylethyleneglycol. 3,4-Dihydroxyphenylethyleneglycol + NAD+ <=> 3,4-Dihydroxymandelaldehyde + NADH + H+ (R04880, EC 1.1.1.1). Catalysed by alcohol dehydrogenase: adhB_2 (NCTC10296_01131).
- L-Glutamate 5-semialdehyde <=> L-Glutamate. L-Glutamate 5-semialdehyde + NAD+ + H2O <=> L-Glutamate + NADH + H+ (R00245, EC 1.2.1.88). Catalysed by RHH-type transcriptional regulator, proline utilization regulon repressor / proline dehydrogenase / delta 1-pyrroline-5-carboxylate dehydrogenase: putA.
- sn-Glycerol 3-phosphate <=> Glycerone phosphate. sn-Glycerol 3-phosphate + NAD+ <=> Glycerone phosphate + NADH + H+ (R00842, EC 1.1.1.94). Catalysed by glycerol-3-phosphate dehydrogenase (NAD(P)+): gpsA (NCTC10296_00284).
- sn-Glycerol 3-phosphate <=> Glycerone phosphate. sn-Glycerol 3-phosphate + NADP+ <=> Glycerone phosphate + NADPH + H+ (R00844, EC 1.1.1.94). Catalysed by glycerol-3-phosphate dehydrogenase (NAD(P)+): gpsA.
- sn-Glycerol 3-phosphate <=> 1-Acyl-sn-glycerol 3-phosphate. Acyl phosphate + sn-Glycerol 3-phosphate <=> 1-Acyl-sn-glycerol 3-phosphate + Orthophosphate (R12241, EC 2.3.1.275). Catalysed by acyl phosphate:glycerol-3-phosphate acyltransferase: plsY (NCTC10296_01927).
- 1-Organyl-2-lyso-sn-glycero-3-phosphocholine <=> 1-Radyl-2-acyl-sn-glycero-3-phosphocholine. 1-Radyl-2-acyl-sn-glycero-3-phosphocholine + H2O <=> 1-Organyl-2-lyso-sn-glycero-3-phosphocholine + Carboxylate (R07387, EC 3.1.1.4). Catalysed by phospholipase A1/A2: NCTC10296_02099.
- 1,2-Diacyl-sn-glycerol <=> Phosphatidate. ATP + 1,2-Diacyl-sn-glycerol <=> ADP + Phosphatidate (R02240, EC 2.7.1.107). Catalysed by diacylglycerol kinase (ATP): dgkA (NCTC10296_01515).
- Globotriaosylceramide <=> Globoside. H2O + Globoside <=> N-Acetyl-D-galactosamine + Globotriaosylceramide (R05963, EC 3.2.1.52). Catalysed by hexosaminidase: exo_I, strH.
- GM3 <=> GM2. GM2 + H2O <=> GM3 + N-Acetyl-D-galactosamine (R06004, EC 3.2.1.52). Catalysed by hexosaminidase: exo_I, strH.
- CDP-diacylglycerol <=> Phosphatidylglycerophosphate. CDP-diacylglycerol + sn-Glycerol 3-phosphate <=> CMP + Phosphatidylglycerophosphate (R01801, EC 2.7.8.5). Catalysed by CDP-diacylglycerol---glycerol-3-phosphate 3-phosphatidyltransferase: pgsA (NCTC10296_01400).
- Phosphatidylglycerophosphate <=> Phosphatidylglycerol. Phosphatidylglycerophosphate + H2O <=> Phosphatidylglycerol + Orthophosphate (R02029, EC 3.1.3.27). Catalysed by phosphatidylglycerophosphatase A: pgpA (NCTC10296_01316).
- Cardiolipin <=> Phosphatidylglycerol. 2 Phosphatidylglycerol <=> Cardiolipin + Glycerol (R07390, EC 2.7.8.-). Catalysed by cardiolipin synthase A/B: cls_2 (NCTC10296_01846), cls_3 (NCTC10296_02104).
- Cardiolipin <=> Phosphatidylglycerol. Phosphatidylglycerol + Phosphatidylethanolamine <=> Cardiolipin + Ethanolamine (R11062, EC 2.7.8.-). Catalysed by cardiolipin synthase C: ybhO (NCTC10296_01169), cls_1 (NCTC10296_01587).
- D-Glucose 6-phosphate <=> D-Glucose. ATP + D-Glucose <=> ADP + D-Glucose 6-phosphate (R00299, EC 2.7.1.2). Catalysed by glucokinase: glk.
- D-Glucose 6-phosphate <=> D-Fructose 6-phosphate (R00771, EC 5.3.1.9). Catalysed by glucose-6-phosphate isomerase: pgi2.
- Lactosylceramide sulfate <=> Gangliotriaosylceramide-II3 sulfate. Gangliotriaosylceramide-II3 sulfate + H2O <=> Lactosylceramide sulfate + N-Acetyl-D-galactosamine (R12963, EC 3.2.1.52). Catalysed by hexosaminidase: exo_I, strH.
- Glutathione <=> Cys-Gly. Glutathione + H2O <=> Cys-Gly + L-Glutamate (R00494, EC 3.4.19.13). Catalysed by gamma-glutamyltranspeptidase / glutathione hydrolase: ggt (NCTC10296_00659).
- Cys-Gly <=> Glycine + L-Cysteine. Cys-Gly + H2O <=> L-Cysteine + Glycine (R00899, EC 3.4.11.1, 3.4.11.2). Catalysed by leucyl aminopeptidase: pepA (NCTC10296_01506); aminopeptidase N: pepN (NCTC10296_02157).
- Glutathione <=> (5-L-Glutamyl)-L-amino acid. Glutathione + L-Amino acid <=> Cys-Gly + (5-L-Glutamyl)-L-amino acid (R01262, EC 2.3.2.2). Catalysed by gamma-glutamyltranspeptidase / glutathione hydrolase: ggt.
- Glutathione <=> R-S-Glutathione. RX + Glutathione <=> Halide + R-S-Glutathione (R03522, EC 2.5.1.18). Catalysed by glutathione S-transferase: NCTC10296_00376, NCTC10296_00621, gst_1 (NCTC10296_01118), gst_2 (NCTC10296_01304), NCTC10296_01347, gst_3 (NCTC10296_02298).
- R-S-Glutathione <=> R-S-Cysteinylglycine. R-S-Glutathione + H2O <=> R-S-Cysteinylglycine + L-Glutamate (R03916, EC 2.3.2.2). Catalysed by gamma-glutamyltranspeptidase / glutathione hydrolase: ggt.
- R-S-Cysteinylglycine <=> S-Substituted L-cysteine. R-S-Cysteinylglycine + H2O <=> S-Substituted L-cysteine + Glycine (R04951, EC 3.4.11.1, 3.4.11.2). Catalysed by leucyl aminopeptidase: pepA; aminopeptidase N: pepN.
- Glutathione disulfide <=> Glutathione. Hydrogen peroxide + 2 Glutathione <=> Glutathione disulfide + 2 H2O (R00274, EC 1.11.1.9). Catalysed by glutathione peroxidase: gpxA (NCTC10296_01346).
- Glutathione disulfide <=> Glutathione. 2 Glutathione + ROOH <=> Glutathione disulfide + H2O + ROH (R12578, EC 1.11.1.27). Catalysed by glutathione-dependent peroxiredoxin: NCTC10296_00321.
- Nitroalkane <=> Nitrite. Ethylnitronate + Oxygen + Reduced FMN <=> Acetaldehyde + Nitrite + FMN + H2O (R00025, EC 1.13.12.16). Catalysed by nitronate monooxygenase: NCTC10296_00613.
- Peptide <=> L-Proline. Peptide + H2O <=> L-Proline + Peptide (R00135, EC 3.4.11.5). Catalysed by proline iminopeptidase: pip (NCTC10296_01964).
- 4-Hydroxy-2-oxoglutarate <=> Glyoxylate. 4-Hydroxy-2-oxoglutarate <=> Pyruvate + Glyoxylate (R00470, EC 4.1.3.42). Catalysed by 2-dehydro-3-deoxyphosphogluconate aldolase / (4S)-4-hydroxy-2-oxoglutarate aldolase: eda.
- L-Asparagine <=> L-Aspartate. L-Asparagine + H2O <=> L-Aspartate + Ammonia (R00485, EC 3.5.1.1). Catalysed by L-asparaginase: ansA (NCTC10296_01453).
- ITP <=> IMP. ITP + H2O <=> IMP + Diphosphate (R00720, EC 3.6.1.66). Catalysed by XTP/dITP diphosphohydrolase: NCTC10296_01858.
- ITP <=> IDP. ATP + IDP <=> ADP + ITP (R00722, EC 2.7.4.6). Catalysed by nucleoside-diphosphate kinase: ndk.
- Ethanol <=> Acetaldehyde. Ethanol + NAD+ <=> Acetaldehyde + NADH + H+ (R00754, EC 1.1.1.1). Catalysed by alcohol dehydrogenase: adhB_2.
- D-Ribose <=> D-Ribose 5-phosphate. ATP + D-Ribose <=> ADP + D-Ribose 5-phosphate (R01051, EC 2.7.1.15). Catalysed by ribokinase: rbsK (NCTC10296_01979).
- ADP-ribose <=> D-Ribose 5-phosphate. ADP-ribose + H2O <=> AMP + D-Ribose 5-phosphate (R01054, EC 3.6.1.13, 3.6.1.-). Catalysed by ADP-ribose diphosphatase: nudF (NCTC10296_01848).
- Butanal <=> Butanoyl-CoA. Butanal + CoA + NAD+ <=> Butanoyl-CoA + NADH + H+ (R01172, EC 1.2.1.10, 1.2.1.87). Catalysed by acetaldehyde/propanal dehydrogenase: bphJ.
- O-Acetyl-L-homoserine <=> L-Homocysteine. O-Acetyl-L-homoserine + Hydrogen sulfide <=> L-Homocysteine + Acetate (R01287, EC 2.5.1.49). Catalysed by O-acetylhomoserine (thiol)-lyase: mdeA.
- Acyl-[acyl-carrier protein] <=> trans-2,3-Dehydroacyl-[acyl-carrier protein]. Acyl-[acyl-carrier protein] + NADP+ <=> trans-2,3-Dehydroacyl-[acyl-carrier protein] + NADPH + H+ (R01404, EC 1.3.1.10). Catalysed by enoyl-[acyl-carrier protein] reductase I: fabI.
- Deoxycytidine <=> dCMP. dCMP + H2O <=> Deoxycytidine + Orthophosphate (R01664, EC 3.1.3.5). Catalysed by 5'/3'-nucleotidase: surE; 5'-nucleotidase / UDP-sugar diphosphatase: ushA.
- Pyridoxal <=> Pyridoxamine. Pyridoxamine + H2O + Oxygen <=> Pyridoxal + Ammonia + Hydrogen peroxide (R01710, EC 1.4.3.5). Catalysed by pyridoxamine 5'-phosphate oxidase: pdxH.
- Pyridoxal <=> Pyridoxine. Pyridoxine + Oxygen <=> Pyridoxal + Hydrogen peroxide (R01711, EC 1.4.3.5). Catalysed by pyridoxamine 5'-phosphate oxidase: pdxH.
- (R)-S-Lactoylglutathione <=> (R)-Lactate. (R)-S-Lactoylglutathione + H2O <=> Glutathione + (R)-Lactate (R01736, EC 3.1.2.6). Catalysed by hydroxyacylglutathione hydrolase: NCTC10296_00324, golB (NCTC10296_01847).
- 2-Keto-D-gluconic acid <=> D-Gluconic acid. D-Gluconic acid + FAD <=> 2-Keto-D-gluconic acid + FADH2 (R01741, EC 1.1.99.3). Catalysed by gluconate 2-dehydrogenase (acceptor) , cytochrome c subunit: adhB_1 (NCTC10296_01014).
- O-Acetyl-L-homoserine <=> L-Homoserine. Acetyl-CoA + L-Homoserine <=> CoA + O-Acetyl-L-homoserine (R01776, EC 2.3.1.31). Catalysed by homoserine O-acetyltransferase/O-succinyltransferase: metX.
- O-Acetyl-L-homoserine <=> L-Homocysteine. O-Acetyl-L-homoserine + Thiosulfate + Thioredoxin + H+ <=> L-Homocysteine + Sulfite + Thioredoxin disulfide + Acetate (R02026). Catalysed by O-acetylhomoserine (thiol)-lyase: mdeA.
- Imidazole-4-acetaldehyde <=> Imidazole-4-acetate. Imidazole-4-acetaldehyde + NAD+ + H2O <=> Imidazole-4-acetate + NADH + H+ (R04065, EC 1.2.1.3). Catalysed by aldehyde dehydrogenase (NAD+): aldA_1, aldA_3.
- Arachidonate <=> Phosphatidylcholine. Phosphatidylcholine + H2O <=> 1-Acyl-sn-glycero-3-phosphocholine + Arachidonate (R01317, EC 3.1.1.4). Catalysed by phospholipase A1/A2: NCTC10296_02099.
- Nicotinamide-beta-riboside <=> Nicotinamide D-ribonucleotide. Nicotinamide D-ribonucleotide + H2O <=> Nicotinamide-beta-riboside + Orthophosphate (R02323, EC 3.1.3.5). Catalysed by 5'/3'-nucleotidase: surE; 5'-nucleotidase / UDP-sugar diphosphatase: ushA.
- Nicotinamide D-ribonucleotide <=> NAD+. ATP + Nicotinamide D-ribonucleotide <=> Diphosphate + NAD+ (R00137, EC 2.7.7.18). Catalysed by nicotinate-nucleotide adenylyltransferase: nadD.
- Nicotinamide D-ribonucleotide <=> Nicotinate D-ribonucleotide. Nicotinamide D-ribonucleotide + H2O <=> Nicotinate D-ribonucleotide + Ammonia (R02322, EC 3.5.1.42). Catalysed by nicotinamide-nucleotide amidase: ygaD (NCTC10296_00685).
- Deoxyuridine <=> dUMP. dUMP + H2O <=> Deoxyuridine + Orthophosphate (R02102, EC 3.1.3.5). Catalysed by 5'/3'-nucleotidase: surE; 5'-nucleotidase / UDP-sugar diphosphatase: ushA.
- (R)-S-Lactoylglutathione <=> Methylglyoxal. (R)-S-Lactoylglutathione <=> Glutathione + Methylglyoxal (R02530, EC 4.4.1.5). Catalysed by lactoylglutathione lyase: gloA (NCTC10296_01018).
- beta-D-Fructose 6-phosphate <=> alpha-D-Glucose 6-phosphate. alpha-D-Glucose 6-phosphate <=> beta-D-Fructose 6-phosphate (R02740, EC 5.3.1.9). Catalysed by glucose-6-phosphate isomerase: pgi2.
- 2-Deoxy-D-ribose 5-phosphate <=> Deoxyribose. 2-Deoxy-D-ribose 5-phosphate + ADP <=> Deoxyribose + ATP (R02750, EC 2.7.1.15). Catalysed by ribokinase: rbsK.
- 3-Oxoacyl-[acyl-carrier protein] <=> (3R)-3-Hydroxyacyl-[acyl-carrier protein]. (3R)-3-Hydroxyacyl-[acyl-carrier protein] + NADP+ <=> 3-Oxoacyl-[acyl-carrier protein] + NADPH + H+ (R02767, EC 1.1.1.100). Catalysed by 3-oxoacyl-[acyl-carrier protein] reductase: fabG_1, fabG_2, fabG-1_2.
- (3R)-3-Hydroxyacyl-[acyl-carrier protein] <=> trans-2,3-Dehydroacyl-[acyl-carrier protein]. (3R)-3-Hydroxyacyl-[acyl-carrier protein] <=> trans-2,3-Dehydroacyl-[acyl-carrier protein] + H2O (R10208, EC 4.2.1.59). Catalysed by 3-hydroxyacyl-[acyl-carrier protein] dehydratase / trans-2-decenoyl-[acyl-carrier protein] isomerase: fabA; 3-hydroxyacyl-[acyl-carrier-protein] dehydratase: fabZ.
- UDP-N-acetylmuramoyl-L-alanine <=> UDP-N-acetylmuramoyl-L-alanyl-D-glutamate. ATP + UDP-N-acetylmuramoyl-L-alanine + D-Glutamate <=> ADP + Orthophosphate + UDP-N-acetylmuramoyl-L-alanyl-D-glutamate (R02783, EC 6.3.2.9). Catalysed by UDP-N-acetylmuramoylalanine--D-glutamate ligase: murD (NCTC10296_00542).
- UDP-N-acetylmuramoyl-L-alanyl-gamma-D-glutamyl-L-lysine <=> UDPMurNAc(oyl-L-Ala-D-gamma-Glu-L-Lys-D-Ala-D-Ala). ATP + UDP-N-acetylmuramoyl-L-alanyl-gamma-D-glutamyl-L-lysine + D-Alanyl-D-alanine <=> ADP + Orthophosphate + UDPMurNAc(oyl-L-Ala-D-gamma-Glu-L-Lys-D-Ala-D-Ala) (R04573, EC 6.3.2.10). Catalysed by UDP-N-acetylmuramoyl-tripeptide--D-alanyl-D-alanine ligase: murF.
- UDPMurNAc(oyl-L-Ala-D-gamma-Glu-L-Lys-D-Ala-D-Ala) <=> MurAc(oyl-L-Ala-D-gamma-Glu-L-Lys-D-Ala-D-Ala)-diphospho-undecaprenol. UDPMurNAc(oyl-L-Ala-D-gamma-Glu-L-Lys-D-Ala-D-Ala) + di-trans,poly-cis-Undecaprenyl phosphate <=> UMP + MurAc(oyl-L-Ala-D-gamma-Glu-L-Lys-D-Ala-D-Ala)-diphospho-undecaprenol (R05629, EC 2.7.8.13). Catalysed by phospho-N-acetylmuramoyl-pentapeptide-transferase: mraY.
- MurAc(oyl-L-Ala-D-gamma-Glu-L-Lys-D-Ala-D-Ala)-diphospho-undecaprenol <=> Undecaprenyl-diphospho-N-acetylmuramoyl-(N-acetylglucosamine)-L-alanyl-gamma-D-glutamyl-L-lysyl-D-alanyl-D-alanine. MurAc(oyl-L-Ala-D-gamma-Glu-L-Lys-D-Ala-D-Ala)-diphospho-undecaprenol + UDP-N-acetyl-alpha-D-glucosamine <=> Undecaprenyl-diphospho-N-acetylmuramoyl-(N-acetylglucosamine)-L-alanyl-gamma-D-glutamyl-L-lysyl-D-alanyl-D-alanine + UDP (R05662, EC 2.4.1.227). Catalysed by UDP-N-acetylglucosamine--N-acetylmuramyl-(pentapeptide) pyrophosphoryl-undecaprenol N-acetylglucosamine transferase: murG.
- XTP <=> Xanthosine 5'-phosphate. XTP + H2O <=> Xanthosine 5'-phosphate + Diphosphate (R02720, EC 3.6.1.66). Catalysed by XTP/dITP diphosphohydrolase: NCTC10296_01858.
- Pantetheine <=> Pantetheine 4'-phosphate. ATP + Pantetheine <=> ADP + Pantetheine 4'-phosphate (R02971, EC 2.7.1.33). Catalysed by biotin---[acetyl-CoA-carboxylase] ligase / type III pantothenate kinase: birA.
- 3-Mercaptolactate <=> Mercaptopyruvate. 3-Mercaptolactate + NAD+ <=> Mercaptopyruvate + NADH + H+ (R03104, EC 1.1.1.27). Catalysed by L-lactate dehydrogenase: ldhA.
- UDP-N-acetylmuramoyl-L-alanine <=> UDP-N-acetylmuramate. ATP + UDP-N-acetylmuramate + L-Alanine <=> ADP + Orthophosphate + UDP-N-acetylmuramoyl-L-alanine (R03193, EC 6.3.2.8). Catalysed by UDP-N-acetylmuramate--alanine ligase: murC (NCTC10296_00400).
- 4-Trimethylammoniobutanal <=> 4-Trimethylammoniobutanoate. 4-Trimethylammoniobutanal + NAD+ + H2O <=> 4-Trimethylammoniobutanoate + NADH + H+ (R03283, EC 1.2.1.3). Catalysed by aldehyde dehydrogenase (NAD+): aldA_1, aldA_3.
- 3-Hydroxyphenylacetate <=> 3,4-Dihydroxyphenylacetate. 3-Hydroxyphenylacetate + Oxygen + NADH + H+ <=> 3,4-Dihydroxyphenylacetate + NAD+ + H2O (R03299, EC 1.14.14.9). Catalysed by flavin reductase (NADH): hpaC.
- 3'-AMP <=> Adenosine. 3'-AMP + H2O <=> Adenosine + Orthophosphate (R01562, EC 3.1.3.6). Catalysed by 5'/3'-nucleotidase: surE.
- 3'-UMP <=> Uridine. 3'-UMP + H2O <=> Uridine + Orthophosphate (R01877, EC 3.1.3.6). Catalysed by 5'/3'-nucleotidase: surE.
- Carbamate <=> Carbamoyl phosphate. ATP + Carbamate <=> ADP + Carbamoyl phosphate (R01395, EC 6.3.5.5). Catalysed by carbamoyl-phosphate synthase large subunit: carB; carbamoyl-phosphate synthase small subunit: carA.
- Linoleate <=> Phosphatidylcholine. Phosphatidylcholine + H2O <=> 1-Acyl-sn-glycero-3-phosphocholine + Linoleate (R07064, EC 3.1.1.4). Catalysed by phospholipase A1/A2: NCTC10296_02099.
- Glutaminyl-tRNA <=> L-Glutamine. ATP + L-Glutamine + tRNA(Gln) <=> AMP + Diphosphate + Glutaminyl-tRNA (R03652, EC 6.1.1.18). Catalysed by glutaminyl-tRNA synthetase: glnS (NCTC10296_01703).
- Phylloquinone <=> Phylloquinol. Phylloquinone + NADH + H+ <=> Phylloquinol + NAD+ (R03816, EC 1.6.5.2). Catalysed by NAD(P)H dehydrogenase (quinone): wrbA.
- Glutaminyl-tRNA <=> L-Glutamyl-tRNA(Gln). Glutaminyl-tRNA + L-Glutamate + Orthophosphate + ADP <=> L-Glutamyl-tRNA(Gln) + L-Glutamine + ATP + H2O (R03905, EC 6.3.5.7). Catalysed by aspartyl-tRNA(Asn)/glutamyl-tRNA(Gln) amidotransferase subunit A: NCTC10296_00611, gatA_2 (NCTC10296_00612), gatA_3 (NCTC10296_01547); aspartyl-tRNA(Asn)/glutamyl-tRNA(Gln) amidotransferase subunit B: gatB (NCTC10296_01551); aspartyl-tRNA(Asn)/glutamyl-tRNA(Gln) amidotransferase subunit C: gatC (NCTC10296_01546).
- 3'-CMP <=> Cytidine. 3'-CMP + H2O <=> Cytidine + Orthophosphate (R02370, EC 3.1.3.6). Catalysed by 5'/3'-nucleotidase: surE.
- Globoside <=> alpha-D-Galactosyl-(1->4)-beta-D-galactosyl-(1->4)-beta-D-glucosyl-(1<->1)-ceramide. alpha-D-Galactosyl-(1->4)-beta-D-galactosyl-(1->4)-beta-D-glucosyl-(1<->1)-ceramide + N-Acetyl-D-galactosamine <=> Globoside + H2O (R04184, EC 3.2.1.52). Catalysed by hexosaminidase: exo_I, strH.
- N-Acetyl-D-galactosaminyl-(N-acetylneuraminyl)-D-galactosyl-D-glucosylceramide <=> GM3. N-Acetyl-D-galactosaminyl-(N-acetylneuraminyl)-D-galactosyl-D-glucosylceramide + H2O <=> GM3 + N-Acetyl-D-galactosamine (R04586, EC 3.2.1.52). Catalysed by hexosaminidase: exo_I, strH.
- 5-Hydroxyindoleacetaldehyde <=> 5-Hydroxyindoleacetate. 5-Hydroxyindoleacetaldehyde + NAD+ + H2O <=> 5-Hydroxyindoleacetate + H+ + NADH (R04903, EC 1.2.1.3). Catalysed by aldehyde dehydrogenase (NAD+): aldA_1, aldA_3.
- Selenohomocysteine <=> L-Selenomethionine. Selenohomocysteine + 5-Methyltetrahydropteroyltri-L-glutamate <=> L-Selenomethionine + Tetrahydropteroyltri-L-glutamate (R09365, EC 2.1.1.14). Catalysed by 5-methyltetrahydropteroyltriglutamate--homocysteine methyltransferase: metE.
- L-Selenomethionine <=> Selenomethionyl-tRNA(Met). ATP + L-Selenomethionine + tRNA(Met) <=> AMP + Diphosphate + Selenomethionyl-tRNA(Met) (R04773, EC 6.1.1.10). Catalysed by methionyl-tRNA synthetase: metG (NCTC10296_00650).
- GA2 <=> Lactosylceramide. GA2 + H2O <=> Lactosylceramide + N-Acetyl-D-galactosamine (R03492, EC 3.2.1.52). Catalysed by hexosaminidase: exo_I, strH.
- Guanosine 3'-phosphate <=> Guanosine. Guanosine 3'-phosphate + H2O <=> Guanosine + Orthophosphate (R02148, EC 3.1.3.6). Catalysed by 5'/3'-nucleotidase: surE.
- trans-3-Chloroacrylic acid <=> trans-3-Chloroallyl aldehyde. trans-3-Chloroallyl aldehyde + H2O <=> trans-3-Chloroacrylic acid + 2 H+ (R05237, EC 1.2.1.3). Catalysed by aldehyde dehydrogenase (NAD+): aldA_1, aldA_3.
- trans-3-Chloroallyl aldehyde <=> trans-3-Chloro-2-propene-1-ol. trans-3-Chloro-2-propene-1-ol + NAD+ <=> trans-3-Chloroallyl aldehyde + NADH + H+ (R05233, EC 1.1.1.1). Catalysed by alcohol dehydrogenase: adhB_2.
- cis-3-Chloroacrylic acid <=> cis-3-Chloroallyl aldehyde. cis-3-Chloroallyl aldehyde + H2O <=> cis-3-Chloroacrylic acid + 2 H+ (R05238, EC 1.2.1.3). Catalysed by aldehyde dehydrogenase (NAD+): aldA_1, aldA_3.
- cis-3-Chloroallyl aldehyde <=> cis-3-Chloro-2-propene-1-ol. cis-3-Chloro-2-propene-1-ol + NAD+ <=> cis-3-Chloroallyl aldehyde + NADH + H+ (R05234, EC 1.1.1.1). Catalysed by alcohol dehydrogenase: adhB_2.
- Chloroacetic acid <=> Chloroacetaldehyde. Chloroacetaldehyde + NAD+ + H2O <=> Chloroacetic acid + NADH + H+ (R05286, EC 1.2.1.3). Catalysed by aldehyde dehydrogenase (NAD+): aldA_1, aldA_3.
- 2-Chloromaleylacetate <=> 2-Maleylacetate. 2-Chloromaleylacetate + NADH <=> 2-Maleylacetate + NAD+ + Cl- (R05355, EC 1.3.1.32). Catalysed by maleylacetate reductase: tfdF.
- 4-Chlorocatechol <=> 5-Chloro-2-hydroxymuconic semialdehyde. 4-Chlorocatechol + Oxygen <=> 5-Chloro-2-hydroxymuconic semialdehyde (R05406, EC 1.13.11.2). Catalysed by catechol 2,3-dioxygenase: xylE.
- L-Allothreonine <=> Glycine. L-Allothreonine <=> Glycine + Acetaldehyde (R06171, EC 4.1.2.48). Catalysed by threonine aldolase: ltaE.
- 1-(1-Alkenyl)-sn-glycero-3-phosphoethanolamine <=> O-1-Alk-1-enyl-2-acyl-sn-glycero-3-phosphoethanolamine. O-1-Alk-1-enyl-2-acyl-sn-glycero-3-phosphoethanolamine + H2O <=> 1-(1-Alkenyl)-sn-glycero-3-phosphoethanolamine + Carboxylate (R07379, EC 3.1.1.4). Catalysed by phospholipase A1/A2: NCTC10296_02099.
- Ethanol <=> Acetaldehyde. Ethanol + Ubiquinone <=> Acetaldehyde + Ubiquinol (R09479, EC 1.1.5.5). Catalysed by alcohol dehydrogenase (quinone), cytochrome c subunit: adhB_1.
- FADH2 <=> FAD. FADH2 + NAD+ <=> FAD + NADH + H+ (R09748, EC 1.5.1.36). Catalysed by flavin reductase (NADH): hpaC.
- Reduced riboflavin <=> Riboflavin. Reduced riboflavin + NAD+ <=> Riboflavin + NADH + H+ (R09750, EC 1.5.1.36). Catalysed by flavin reductase (NADH): hpaC.
- Propan-2-ol <=> Acetone. Propan-2-ol + NAD+ <=> Acetone + NADH + H+ (R10703, EC 1.1.1.-). Catalysed by alcohol dehydrogenase: adh (NCTC10296_00419).
- L-Allothreonine <=> L-2-Amino-3-oxobutanoic acid. L-Allothreonine + NADP+ <=> L-2-Amino-3-oxobutanoic acid + NADPH + H+ (R10851, EC 1.1.1.381). Catalysed by 3-hydroxy acid dehydrogenase / malonic semialdehyde reductase: ydfG.
- (S)-2-Aminobutanoate <=> 2-Oxobutanoate. (S)-2-Aminobutanoate + 2-Oxoglutarate <=> 2-Oxobutanoate + L-Glutamate (R10991, EC 2.6.1.42). Catalysed by branched-chain amino acid aminotransferase: ilvE.
- (S)-2-Aminobutanoate <=> gamma-L-Glutamyl-L-2-aminobutyrate. ATP + L-Glutamate + (S)-2-Aminobutanoate <=> ADP + Orthophosphate + gamma-L-Glutamyl-L-2-aminobutyrate (R10993, EC 6.3.2.2). Catalysed by glutamate---cysteine ligase: NCTC10296_01717.
- gamma-L-Glutamyl-L-2-aminobutyrate <=> Ophthalmate. ATP + gamma-L-Glutamyl-L-2-aminobutyrate + Glycine <=> ADP + Orthophosphate + Ophthalmate (R10994, EC 6.3.2.3). Catalysed by glutathione synthase: gshB.
- H. pylori KDO2-lipid IVA <=> Stearoyl-KDO2-lipid IVA. Octadecanoyl-[acyl-carrier protein] + H. pylori KDO2-lipid IVA <=> Stearoyl-KDO2-lipid IVA + Acyl-carrier protein (R12193, EC 2.3.1.-). Catalysed by Kdo2-lipid IVA lauroyltransferase/acyltransferase: htrB_1, htrB_2.
- Acyl-[acyl-carrier protein] <=> Acyl phosphate. Acyl-[acyl-carrier protein] + Orthophosphate <=> Acyl phosphate + Acyl-carrier protein (R12240, EC 2.3.1.274). Catalysed by phosphate acyltransferase: plsX (NCTC10296_01258).
- Acyl-[acyl-carrier protein] + Malonyl-[acyl-carrier protein] <=> 3-Oxoacyl-[acyl-carrier protein] + CO2 + Acyl-carrier protein (R02768, EC 2.3.1.179, 2.3.1.41). Catalysed by 3-oxoacyl-[acyl-carrier-protein] synthase I: fabF2_1, fabF2_2, fabB; 3-oxoacyl-[acyl-carrier-protein] synthase II: fabF, fabF2_3.

## Other genes on the map
- NCTC10296_00268: cbb3-type cytochrome c oxidase subunit I [K00404; EC 7.1.1.9]
- NCTC10296_00267: cbb3-type cytochrome c oxidase subunit II [K00405]
- ccoP2 (NCTC10296_00265): cytochrome C oxidase, subunit III [K00406]
- NCTC10296_00266: Cb-type cytochrome c oxidase subunit IV [K00407]
- petA (NCTC10296_01109): PetA [K00411; EC 7.1.1.8]
- petB (NCTC10296_01110): cytochrome B [K00412]
- petC (NCTC10296_01111): protein PetC [K00413]
- atpB (NCTC10296_00518): ATP synthase F0F1 subunit A [K02108]
- atpF (NCTC10296_00516): ATP synthase F0F1 subunit B [K02109]
- atpE (NCTC10296_00517): ATP synthase subunit C [K02110]
- atpA (NCTC10296_00514): ATP synthase F0F1 subunit alpha [K02111; EC 7.1.2.2, 7.2.2.1]
- atpD (NCTC10296_00512): ATP synthase F0F1 subunit beta [K02112; EC 7.1.2.2, 7.2.2.1]
- atpH (NCTC10296_00515): ATP synthase subunit delta [K02113]
- atpC (NCTC10296_00511): ATP synthase F0F1 subunit epsilon [K02114]
- atpG (NCTC10296_00513): ATP synthase F0F1 subunit gamma [K02115]
- hcr (NCTC10296_00914): iron/sulfur-binding oxidoreductase [K02639]
- rfaC (NCTC10296_00676): lipopolysaccharide heptosyltransferase I [K02841; EC 2.4.99.23]
- rfaF (NCTC10296_02360): ADP-heptose--LPS heptosyltransferase II [K02843; EC 2.4.99.24]
- rfaQ (NCTC10296_00146): Lipopolysaccharide core heptosyltransferase rfaQ [K02849; EC 2.4.99.25]
- penA_1 (NCTC10296_00552): penicillin-binding protein 2 [K03587; EC 3.4.16.4]
- mtgA (NCTC10296_00358): monofunctional biosynthetic peptidoglycan transglycosylase [K03814; EC 2.4.99.28]
- mrcA (NCTC10296_00097): protein PonA [K05366; EC 2.4.99.28, 3.4.16.4]
- penA_2 (NCTC10296_01542): penicillin-binding protein 2 [K05515; EC 3.4.16.4]
- dacC (NCTC10296_02146): D-alanyl-D-alanine carboxypeptidase [K07258; EC 3.4.16.4]
- pbp3 (NCTC10296_00472): penicillin-binding protein 3 [K07259; EC 3.4.16.4, 3.4.21.-]

The pathway described above: Metabolic pathways - Neisseria canis
KEGG pathway nci01100

## Modules complete in this genome
- Valine/isoleucine biosynthesis, pyruvate => valine / 2-oxobutanoate => isoleucine (M00019)
- Cysteine biosynthesis, serine => cysteine (M00021)
- Shikimate pathway, phosphoenolpyruvate + erythrose-4P => chorismate (M00022)
- Tryptophan biosynthesis, chorismate => tryptophan (M00023)
- Phenylalanine biosynthesis, chorismate => phenylpyruvate => phenylalanine (M00024)
- Tyrosine biosynthesis, chorismate => HPP => tyrosine (M00025)
- Tetrahydrofolate biosynthesis, GTP => THF (M00126)
- Histidine biosynthesis, PRPP => histidine (M00026)
- Ornithine biosynthesis, glutamate => ornithine (M00028)
- De novo purine biosynthesis, PRPP + glutamine => IMP (M00048)
- Adenine ribonucleotide biosynthesis, IMP => ADP,ATP (M00049)
- Guanine ribonucleotide biosynthesis, IMP => GDP,GTP (M00050)
- De novo pyrimidine biosynthesis, glutamine (+ PRPP) => UMP (M00051)
- Pyrimidine ribonucleotide biosynthesis, UMP => UDP/UTP,CDP/CTP (M00052)
- Cytochrome c oxidase, cbb3-type (M00156)
- Deoxyribonucleotide biosynthesis, ADP/GDP/CDP/UDP => dATP/dGTP/dCTP/dUTP (M00053)
- beta-Oxidation, acyl-CoA synthesis (M00086)
- Polyamine biosynthesis, arginine => agmatine => putrescine => spermidine (M00133)
- CMP-KDO biosynthesis, ribulose-5P => CMP-KDO (M00063)
- ADP-LDmanHep biosynthesis, sedoheptulose-7P => ADP-LDmanHep (M00064)
- C1-unit interconversion, prokaryotes (M00140)
- NADH:quinone oxidoreductase, prokaryotes (M00144)
- Citrate cycle, first carbon oxidation, oxaloacetate => 2-oxoglutarate (M00010)
- Glyoxylate cycle (M00012)
- Glycolysis, core module involving three-carbon compounds (M00002)
- Pentose phosphate pathway (Pentose phosphate cycle) (M00004)
- PRPP biosynthesis, ribose-5P => PRPP (M00005)
- Pentose phosphate pathway, oxidative phase, glucose-6P => ribulose-5P (M00006)
- Glutathione biosynthesis, glutamate => glutathione (M00118)
- Pentose phosphate pathway, non-oxidative phase, fructose-6P => ribose-5P (M00007)
- Entner-Doudoroff pathway, glucose-6P => glyceraldehyde-3P + pyruvate (M00008)
- Proline biosynthesis, glutamate => proline (M00015)
- Lysine biosynthesis, succinyl-DAP pathway, aspartate => lysine (M00016)
- Threonine biosynthesis, aspartate => homoserine => threonine (M00018)
- Coenzyme A biosynthesis, pantothenate => CoA (M00120)
- Heme biosynthesis, plants and bacteria, glutamate => heme (M00121)
- Biotin biosynthesis, pimeloyl-ACP/CoA => biotin (M00123)
- Cytochrome bc1 complex respiratory unit (M00151)
- Benzene degradation, benzene => catechol (M00548)
- UDP-Glc biosynthesis, Glc => UDP-Glc (M00549)
- Glycine cleavage system (M00621)
- Isoleucine biosynthesis, threonine => 2-oxobutanoate => isoleucine (M00570)
- Pimeloyl-ACP biosynthesis, BioC-BioH pathway, malonyl-ACP => pimeloyl-ACP (M00572)
- Catechol meta-cleavage, catechol => acetyl-CoA / 4-methylcatechol => propanoyl-CoA (M00569)
- F-type ATPase, prokaryotes and chloroplasts (M00157)
- Phosphate acetyltransferase-acetate kinase pathway, acetyl-CoA => acetate (M00579)
- Leucine biosynthesis, 2-oxoisovalerate => 2-oxoisocaproate (M00432)
- Fatty acid biosynthesis, initiation (M00082)
- Fatty acid biosynthesis, elongation (M00083)
- CAM (Crassulacean acid metabolism), dark (M00168)
- Pyruvate oxidation, pyruvate => acetyl-CoA (M00307)
- Phosphatidylethanolamine (PE) biosynthesis, PA => PS => PE (M00093)
- Arginine biosynthesis, ornithine => arginine (M00844)
- Siroheme biosynthesis, glutamyl-tRNA => siroheme (M00846)
- dTDP-L-Rha biosynthesis, Glc-1P => dTDP-L-Rha (M00793)
- Lipoic acid biosynthesis, plants and bacteria, octanoyl-ACP => dihydrolipoyl-E2/H (M00881)
- Molybdenum cofactor biosynthesis, GTP => molybdenum cofactor (M00880)
- Pyrimidine deoxyribonucleotide biosynthesis, UDP => dTTP (M00938)
- Proline degradation, proline => glutamate (M00970)
- UDP-GlcNAc biosynthesis, prokaryotes, Fru-6P => UDP-GlcNAc (M00909)
- UDP-MurNAc biosynthesis, Fru-6P => UDP-MurNAc (M00995)
- UDP-GalNAcA biosynthesis, UDP-GlcNAc => UDP-GalNAcA (M01036)
- PreQ1 biosynthesis, GTP => 7-Aminomethyl-7-deazaguanine (M00988)
- UDP-ManNAcA biosynthesis, UDP-GlcNAc => UDP-ManNAcA (M01014)
- UDP-MurNAc biosynthesis, anhMurNAc => UDP-MurNAc (M00996)

## Related pathways
- Glycolysis / Gluconeogenesis; Citrate cycle (TCA cycle); Pentose phosphate pathway; Pentose and glucuronate interconversions; Fructose and mannose metabolism; Galactose metabolism; Fatty acid biosynthesis; Fatty acid degradation; Ubiquinone and other terpenoid-quinone biosynthesis; Oxidative phosphorylation; Arginine biosynthesis; Purine metabolism; Pyrimidine metabolism; Alanine, aspartate and glutamate metabolism; Glycine, serine and threonine metabolism; Monobactam biosynthesis; Cysteine and methionine metabolism; Valine, leucine and isoleucine degradation; Valine, leucine and isoleucine biosynthesis; Lysine biosynthesis; Lysine degradation; Arginine and proline metabolism; Carbapenem biosynthesis; Histidine metabolism; Tyrosine metabolism; Phenylalanine metabolism; Chlorocyclohexane and chlorobenzene degradation; Benzoate degradation; Tryptophan metabolism; Phenylalanine, tyrosine and tryptophan biosynthesis; Novobiocin biosynthesis; Phenazine biosynthesis; beta-Alanine metabolism; Taurine and hypotaurine metabolism; Selenocompound metabolism; Cyanoamino acid metabolism; D-Amino acid metabolism; Glutathione metabolism; Starch and sucrose metabolism; Other glycan degradation; Amino sugar and nucleotide sugar metabolism; Streptomycin biosynthesis; Polyketide sugar unit biosynthesis; Acarbose and validamycin biosynthesis; Lipopolysaccharide biosynthesis; O-Antigen nucleotide sugar biosynthesis; Exopolysaccharide biosynthesis; Peptidoglycan biosynthesis; Teichoic acid biosynthesis; Glycerolipid metabolism; Inositol phosphate metabolism; Glycerophospholipid metabolism; Ether lipid metabolism; alpha-Linolenic acid metabolism; Sphingolipid metabolism; Pyruvate metabolism; Dioxin degradation; Xylene degradation; Toluene degradation; Chloroalkane and chloroalkene degradation; Naphthalene degradation; Aminobenzoate degradation; Glyoxylate and dicarboxylate metabolism; Propanoate metabolism; Styrene degradation; Butanoate metabolism; C5-Branched dibasic acid metabolism; One carbon pool by folate; Methane metabolism; Carbon fixation by Calvin cycle; Other carbon fixation pathways; Thiamine metabolism; Riboflavin metabolism; Vitamin B6 metabolism; Nicotinate and nicotinamide metabolism; Pantothenate and CoA biosynthesis; Biotin metabolism; Lipoic acid metabolism; Folate biosynthesis; Porphyrin metabolism; Terpenoid backbone biosynthesis; Carotenoid biosynthesis; Nitrogen metabolism; Sulfur metabolism; Biosynthesis of various plant secondary metabolites
